RNA degradation - Wolbachia endosymbiont of Drosophila simulans wNo
KEGG pathway wed03018
Organism: Wolbachia endosymbiont of Drosophila simulans wNo (Prokaryotes > Bacteria > Alphaproteobacteria > Wolbachia)
Projected from a reference pathway through KEGG orthologs, so not all of it need apply to this organism.
Class: Genetic Information Processing > Folding, sorting and degradation

Genes:
- rppH (wNo_07400): RNA pyrophosphohydrolase [K08311; EC 3.6.1.-]
- wNo_09330: Ribonuclease, Rne/Rng family protein [K08300; EC 3.1.26.12]
- eno (wNo_09560): Enolase [K01689; EC 4.2.1.11]
- pnp (wNo_04890): Polyribonucleotide nucleotidyltransferase [K00962; EC 2.7.7.8]
- wNo_06360: ATP-dependent RNA helicase, DeaD/DeaH box family [K05592; EC 5.6.2.7]
- rho (wNo_01940): Transcription termination factor Rho [K03628]
- wNo_11110: Metallo-beta-lactamase family protein [K12574; EC 3.1.-.-]
- dnaK (wNo_09340): Chaperone protein DnaK [K04043]
- groEL (wNo_00760): 60 kDa chaperonin [K04077; EC 5.6.1.7]
- wNo_09890: Poly A polymerase family protein [K00970; EC 2.7.7.19]
